type I lipoteichoic acid biosynthesis (S. aureus) in an organism or community that the file does not name
Subsystem of GCA_010669225.1 (dienerlab/2026_strain_course), a genome-scale metabolic model of an organism or community that the file does not name. It holds 3 reactions and 2 genes.

- UTP + Glucose-1-phosphate <-> PPi + UDP-glucose in the cytosol. UTP:alpha-D-glucose-1-phosphate uridylyltransferase (EC 2.7.7.64, 2.7.7.9), encoded by CP048627_1_2193.
- UDP-glucose + Glcbeta1->3acyl2Gro <-> UDP + Diglucosyl-diacylglycerol in the cytosol. Diglucosyl diacylglycerol synthase (EC 2.4.1.315), encoded by CP048627_1_1805.
- UTP + beta-L-Arabinose 1-phosphate <-> PPi + UDP-L-arabinose in the cytosol. UTP:beta-L-arabinose-1-phosphate uridylyltransferase (EC 2.7.7.64, 2.7.7.9), encoded by CP048627_1_2193.